AGORA2 Lactobacillus rhamnosus HN001: Biotin metabolism
Organism: Lactobacillus rhamnosus HN001
3 reactions and 7 genes.
Reactions are grouped by the subsystem they have in other AGORA2 strains.

reaction | equation | compartment | EC | gene rule | PMID
BAAH: Biotin-amide amidohydrolase | Biotin amide + Water ⇌ Biotin + Ammonium | cytoplasm | - | LRH_RS09995 or WP_005684995.1 or WP_048516638.1 or LRH_RS08020 | -
BTNCLi: biotin-carboxyl-carrier-protein:carbon-dioxide ligase (ADP-forming) | Holocarboxylase (biotin covalent bound to Lys residue of apoC) + ATP + Bicarbonate → ADP + Carboxybiotin-carboxyl-carrier protein + proton + hydrogenphosphate | cytoplasm | - | (unknown gene and LRH_RS10450 and LRH_RS10440 and unknown gene) or WP_005685434.1 | -
BTND1: Biotinidase (Biotin) | Biocytin + Water → Biotin + L-lysine | cytoplasm | 3.5.1.12 | LRH_RS08020 or WP_048516638.1 or WP_005684995.1 or LRH_RS09995 | -